Nicotinate and nicotinamide metabolism in Ligilactobacillus salivarius
Subsystem of Lactobacillus salivarius strain KLW008 (Tjmoutinho/Lactobacillus), a genome-scale metabolic model of Ligilactobacillus salivarius. It holds 8 reactions and 7 genes.
The model file names no subsystems; reactions are grouped by the subsystem or pathway that their identifiers have in BiGG, VMH, KEGG or MetaCyc, so a group may be only a fragment of its pathway.

1. Nicotinamide amidohydrolase (rxn00938_c), EC 3.5.1.19, 3.5.1.4
   H2O + Nicotinamide → NH3 + Niacin  (cytosol)
   Genes: 1624__SBML_DOTbSBML_DOT__peg_._1327

2. Nicotinate D-ribonucleotide:diphosphate phosphoribosyltransferase (rxn01265_c), EC 2.4.2.11
   PPi + Nicotinate ribonucleotide ⇌ PRPP + Niacin  (cytosol)
   Genes: 1624__SBML_DOTbSBML_DOT__peg_._1000

3. Nicotinate-nucleotide:pyrophosphate phosphoribosyltransferase (carboxylating) (rxn02402_c), EC 2.4.2.19
   H+ + PRPP + Quinolinate → CO2 + PPi + Nicotinate ribonucleotide  (cytosol)
   Genes: 1624__SBML_DOTbSBML_DOT__peg_._28

4. ATP:nicotinamide-nucleotide adenylyltransferase (rxn02155_c), EC 2.7.7.1, 2.7.7.18
   ATP + Nicotinate ribonucleotide ⇌ PPi + Deamido-NAD  (cytosol)
   Genes: 1624__SBML_DOTbSBML_DOT__peg_._1173 or 1624__SBML_DOTbSBML_DOT__peg_._1173

5. deamido-NAD+:ammonia ligase (AMP-forming) (rxn00138_c), EC 6.3.1.5, 6.3.5.1
   ATP + NH3 + Deamido-NAD → NAD + PPi + AMP + 2 H+  (cytosol)
   Genes: 1624__SBML_DOTbSBML_DOT__peg_._999

6. ATP:N-ribosylnicotinamide 5'-phosphotransferase (rxn01671_c), EC 2.7.1.22
   ATP + N-Ribosylnicotinamide ⇌ ADP + H+ + Nicotinamide ribonucleotide  (cytosol)
   Genes: 1624__SBML_DOTbSBML_DOT__peg_._859

7. ATP:nicotinamide-nucleotide adenylyltransferase (rxn00105_c), EC 2.7.7.1, 2.7.7.18
   ATP + Nicotinamide ribonucleotide ⇌ NAD + PPi  (cytosol)
   Genes: 1624__SBML_DOTbSBML_DOT__peg_._1173

8. ATP:NAD+ 2'-phosphotransferase (rxn00077_c), EC 2.7.1.23
   ATP + NAD ⇌ NADP + ADP + H+  (cytosol)
   Genes: 1624__SBML_DOTbSBML_DOT__peg_._33

Genes: 1624__SBML_DOTbSBML_DOT__peg_._28, 1624__SBML_DOTbSBML_DOT__peg_._1327, 1624__SBML_DOTbSBML_DOT__peg_._1173, 1624__SBML_DOTbSBML_DOT__peg_._1000, 1624__SBML_DOTbSBML_DOT__peg_._859, 1624__SBML_DOTbSBML_DOT__peg_._33, 1624__SBML_DOTbSBML_DOT__peg_._999